One subsystem of AGORA2 Staphylococcus aureus subsp aureus CIGC340D, a genome-scale metabolic model of Staphylococcus aureus subsp aureus CIGC340D, version 2.01: 10 reactions and 9 genes.

1. 5aizc decarboxylase, EC 4.1.1.21
   5-amino-1-(5-phospho-D-ribosyl)imidazole-4-carboxylate + H+ → 5-amino-1-(5-phospho-D-ribosyl)imidazole + CO2  (cytosol)
   Genes: (DH43_RS11155 and DH43_RS11150) or DH43_RS11155 or DH43_RS11150

2. adenosine hydrolase, EC 3.2.2.8
   Adenosine + H2O → Adenine + D-ribose  (cytosol)
   Genes: DH43_RS07885

3. Purine-Nucleoside Phosphorylase (Deoxyadenosine), EC 2.4.2.1
   2-deoxyadenosine + phosphate ⇌ 2-Deoxy-D-ribose 1-phosphate + Adenine  (cytosol)
   Genes: DH43_RS07380 or DH43_RS16770

4. Purine-Nucleoside Phosphorylase (Deoxyguanosine), EC 2.4.2.1, 2.4.2.4
   Deoxyguanosine + phosphate ⇌ 2-Deoxy-D-ribose 1-phosphate + Guanine  (cytosol)
   Genes: DH43_RS07380 or DH43_RS16770

5. Purine-Nucleoside Phosphorylase (Deoxyinosine), EC 2.4.2.1, 2.4.2.4
   Deoxyinosine + phosphate ⇌ 2-Deoxy-D-ribose 1-phosphate + Hypoxanthine  (cytosol)
   Genes: DH43_RS16770 or DH43_RS07380

6. Purine-Nucleoside Phosphorylase (Inosine), EC 2.4.2.1, 2.4.2.15
   Inosine + phosphate ⇌ Hypoxanthine + alpha-D-Ribose 1-phosphate  (cytosol)
   Genes: DH43_RS07380 or DH43_RS16770

7. Purine-Nucleoside Phosphorylase (Guanosine), EC 2.4.2.1, 2.4.2.15
   Guanosine + phosphate ⇌ Guanine + alpha-D-Ribose 1-phosphate  (cytosol)
   Genes: DH43_RS07380 or DH43_RS16770

8. 5-Nucleotidase (IMP), EC 3.1.3.5, 3.1.3.99
   H2O + IMP → Inosine + phosphate  (cytosol)
   Genes: DH43_RS07000

9. xanthine phosphoribosyltransferase, EC 2.4.2.22, 2.4.2.8
   5-Phospho-alpha-D-ribose 1-diphosphate + Xanthine → Diphosphate + Xanthosine 5-phosphate  (cytosol)
   Genes: 931455.3.924.peg

10. Xanthine phosphoribosyltransferase, reversible, EC 2.4.2.22, 2.4.2.8
   Diphosphate + Xanthosine 5-phosphate ⇌ 5-Phospho-alpha-D-ribose 1-diphosphate + Xanthine  (cytosol)
   Genes: DH43_RS15220 or DH43_RS08585

Genes: DH43_RS11155, DH43_RS11150, DH43_RS07885, DH43_RS07000, DH43_RS07380, DH43_RS16770, 931455.3.924.peg, DH43_RS15220, DH43_RS08585

Subsystem: Purine catabolism